Exchange and demand reactions in Saccharomyces cerevisiae S288C (part 4 of 4)
Subsystem of modelSCE_EST (edkerk/pcSecYeastSpecies), a genome-scale metabolic model of Saccharomyces cerevisiae S288C. It holds 6716 reactions.

Boundary reactions, cytoplasm, closed by default: YIL109C_misfolding; YJL024C_misfolding; YJL085W_misfolding; YJR031C_misfolding; YKL210W_misfolding; YKR001C_misfolding; YLR166C_misfolding; YLR170C_misfolding; YLR208W_misfolding; YLR292C_misfolding; YML105C_misfolding; YNL064C_misfolding; YOL111C_misfolding; YOR007C_misfolding; YOR164C_misfolding; YPL096W_misfolding; YPL195W_misfolding; YPL259C_misfolding; YPR055W_misfolding; YPR088C_misfolding; YPR181C_misfolding; YBL004W_misfolding; YBL027W_misfolding; YBL041W_misfolding; YBL072C_misfolding; YBL087C_misfolding; YBL092W_misfolding; YBR031W_misfolding; YBR048W_misfolding; YBR082C_misfolding; YBR084C_A_misfolding; YBR181C_misfolding; YBR189W_misfolding; YBR191W_misfolding; YBR267W_misfolding; YCR031C_misfolding; YDL007W_misfolding; YDL061C_misfolding; YDL075W_misfolding; YDL081C_misfolding; YDL082W_misfolding; YDL083C_misfolding; YDL097C_misfolding; YDL130W_misfolding; YDL133C_A_misfolding; YDL136W_misfolding; YDL147W_misfolding; YDL184C_misfolding; YDL191W_misfolding; YDR012W_misfolding; YDR025W_misfolding; YDR064W_misfolding; YDR101C_misfolding; YDR363W_A_misfolding; YDR382W_misfolding; YDR394W_misfolding; YDR418W_misfolding; YDR427W_misfolding; YDR447C_misfolding; YDR450W_misfolding; YDR471W_misfolding; YDR500C_misfolding; YEL054C_misfolding; YER012W_misfolding; YER021W_misfolding; YER056C_A_misfolding; YER074W_misfolding; YER094C_misfolding; YER102W_misfolding; YER117W_misfolding; YER131W_misfolding; YER143W_misfolding; YFL007W_misfolding; YFL034C_A_misfolding; YFR004W_misfolding; YFR010W_misfolding; YFR031C_A_misfolding; YFR032C_A_misfolding; YFR050C_misfolding; YFR052W_misfolding; YGL011C_misfolding; YGL019W_misfolding; YGL030W_misfolding; YGL031C_misfolding; YGL048C_misfolding; YGL076C_misfolding; YGL099W_misfolding; YGL103W_misfolding; YGL123W_misfolding; YGL135W_misfolding; YGL141W_misfolding; YGL147C_misfolding; YGL173C_misfolding; YGL189C_misfolding; YGR027C_misfolding; YGR034W_misfolding; YGR085C_misfolding; YGR118W_misfolding; YGR135W_misfolding; YGR148C_misfolding; YGR214W_misfolding; YGR253C_misfolding; YHL001W_misfolding; YHL015W_misfolding; YHL030W_misfolding; YHL033C_misfolding; YHR010W_misfolding; YHR021C_misfolding; YHR027C_misfolding; YHR141C_misfolding; YHR170W_misfolding; YHR200W_misfolding; YHR203C_misfolding; YIL018W_misfolding; YIL035C_misfolding; YIL052C_misfolding; YIL069C_misfolding; YIL075C_misfolding; YIL133C_misfolding; YIR012W_misfolding; YJL001W_misfolding; YJL122W_misfolding; YJL136C_misfolding; YJL177W_misfolding; YJL189W_misfolding; YJL190C_misfolding; YJL191W_misfolding; YJR094W_A_misfolding; YJR123W_misfolding; YJR145C_misfolding; YKL006W_misfolding; YKL143W_misfolding; YKL145W_misfolding; YKL156W_misfolding; YKL180W_misfolding; YKR057W_misfolding; YLL045C_misfolding; YLR009W_misfolding; YLR022C_misfolding; YLR029C_misfolding; YLR048W_misfolding; YLR061W_misfolding; YLR074C_misfolding; YLR075W_misfolding; YLR185W_misfolding; YLR264W_misfolding; YLR287C_A_misfolding; YLR325C_misfolding; YLR333C_misfolding; YLR340W_misfolding.
Boundary reactions, cytoplasm, closed by default: YLR344W_misfolding; YLR367W_misfolding; YLR387C_misfolding; YLR388W_misfolding; YLR397C_misfolding; YLR406C_misfolding; YLR421C_misfolding; YLR441C_misfolding; YLR448W_misfolding; YML024W_misfolding; YML026C_misfolding; YML063W_misfolding; YML073C_misfolding; YML092C_misfolding; YMR116C_misfolding; YMR121C_misfolding; YMR142C_misfolding; YMR143W_misfolding; YMR194W_misfolding; YMR230W_misfolding; YMR242C_misfolding; YMR285C_misfolding; YMR314W_misfolding; YNL067W_misfolding; YNL069C_misfolding; YNL096C_misfolding; YNL110C_misfolding; YNL112W_misfolding; YNL162W_misfolding; YNL163C_misfolding; YNL178W_misfolding; YNL224C_misfolding; YNL301C_misfolding; YNL302C_misfolding; YOL038W_misfolding; YOL039W_misfolding; YOL040C_misfolding; YOL120C_misfolding; YOL121C_misfolding; YOL127W_misfolding; YOR039W_misfolding; YOR061W_misfolding; YOR063W_misfolding; YOR096W_misfolding; YOR117W_misfolding; YOR157C_misfolding; YOR182C_misfolding; YOR234C_misfolding; YOR259C_misfolding; YOR261C_misfolding; YOR267C_misfolding; YOR293W_misfolding; YOR312C_misfolding; YOR362C_misfolding; YOR369C_misfolding; YPL012W_misfolding; YPL079W_misfolding; YPL081W_misfolding; YPL090C_misfolding; YPL131W_misfolding; YPL143W_misfolding; YPL169C_misfolding; YPL198W_misfolding; YPL211W_misfolding; YPL217C_misfolding; YPL220W_misfolding; YPL249C_A_misfolding; YPR016C_misfolding; YPR043W_misfolding; YPR102C_misfolding; YPR103W_misfolding; YPR108W_misfolding; YPR132W_misfolding.
Boundary reactions, mitochondrion, closed by default: Q0045_misfolding; Q0080_misfolding; Q0085_misfolding; Q0105_misfolding; Q0130_misfolding; Q0250_misfolding; Q0275_misfolding; YAL039C_misfolding; YAL044C_misfolding; YAR035W_misfolding; YBL013W_misfolding; YBL030C_misfolding; YBL045C_misfolding; YBL064C_misfolding; YBL080C_misfolding; YBL098W_misfolding; YBL099W_misfolding; YBR003W_misfolding; YBR026C_misfolding; YBR035C_misfolding; YBR039W_misfolding; YBR084W_misfolding; YBR085W_misfolding; YBR147W_misfolding; YBR176W_misfolding; YBR192W_misfolding; YBR221C_misfolding; YBR263W_misfolding; YBR291C_misfolding; YCL004W_misfolding; YCL009C_misfolding; YCL017C_misfolding; YCL064C_misfolding; YCR024C_misfolding; YDL004W_misfolding; YDL066W_misfolding; YDL067C_misfolding; YDL085W_misfolding; YDL120W_misfolding; YDL131W_misfolding; YDL142C_misfolding; YDL171C_misfolding; YDL174C_misfolding; YDL178W_misfolding; YDL198C_misfolding; YDL215C_misfolding; YDR019C_misfolding; YDR036C_misfolding; YDR058C_misfolding; YDR148C_misfolding; YDR178W_misfolding; YDR204W_misfolding; YDR231C_misfolding; YDR232W_misfolding; YDR234W_misfolding; YDR236C_misfolding; YDR256C_misfolding; YDR268W_misfolding; YDR298C_misfolding; YDR322C_A_misfolding; YDR376W_misfolding; YDR377W_misfolding; YDR487C_misfolding; YDR508C_misfolding; YDR529C_misfolding; YDR538W_misfolding; YEL006W_misfolding; YEL039C_misfolding; YER014W_misfolding; YER053C_misfolding; YER061C_misfolding; YER069W_misfolding; YER073W_misfolding; YER086W_misfolding; YER087W_misfolding; YER141W_misfolding; YER170W_misfolding; YER178W_misfolding; YER183C_misfolding; YFL030W_misfolding; YFR033C_misfolding; YGL063W_misfolding; YGL080W_misfolding; YGL104C_misfolding; YGL119W_misfolding; YGL125W_misfolding; YGL187C_misfolding; YGL191W_misfolding; YGL256W_misfolding; YGR012W_misfolding; YGR046W_misfolding; YGR062C_misfolding; YGR096W_misfolding; YGR110W_misfolding; YGR171C_misfolding; YGR183C_misfolding; YGR193C_misfolding; YGR243W_misfolding; YGR244C_misfolding; YGR255C_misfolding; YGR286C_misfolding; YGR287C_misfolding; YHL018W_misfolding; YHR001W_A_misfolding; YHR002W_misfolding; YHR008C_misfolding; YHR011W_misfolding; YHR037W_misfolding; YHR051W_misfolding; YHR067W_misfolding; YHR091C_misfolding; YHR100C_misfolding; YHR162W_misfolding; YHR208W_misfolding; YIL006W_misfolding; YIL094C_misfolding; YIL111W_misfolding; YIL125W_misfolding; YIL134W_misfolding; YIL155C_misfolding; YIL160C_misfolding; YJL003W_misfolding; YJL045W_misfolding; YJL046W_misfolding; YJL071W_misfolding; YJL133W_misfolding; YJL166W_misfolding; YJL180C_misfolding; YJL200C_misfolding; YJR016C_misfolding; YJR019C_misfolding; YJR048W_misfolding; YJR051W_misfolding; YJR077C_misfolding; YJR095W_misfolding; YJR121W_misfolding; YKL016C_misfolding; YKL026C_misfolding; YKL029C_misfolding; YKL055C_misfolding; YKL085W_misfolding; YKL087C_misfolding; YKL106W_misfolding; YKL120W_misfolding; YKL132C_misfolding; YKL141W_misfolding; YKL148C_misfolding; YKL150W_misfolding; YKL192C_misfolding; YKL194C_misfolding.
Boundary reactions, mitochondrion, closed by default: YKR052C_misfolding; YKR066C_misfolding; YLL001W_misfolding; YLL041C_misfolding; YLL060C_misfolding; YLR089C_misfolding; YLR142W_misfolding; YLR164W_misfolding; YLR201C_misfolding; YLR239C_misfolding; YLR295C_misfolding; YLR342W_misfolding; YLR348C_misfolding; YLR355C_misfolding; YLR382C_misfolding; YLR393W_misfolding; YLR395C_misfolding; YML008C_misfolding; YML042W_misfolding; YML054C_misfolding; YML081C_A_misfolding; YML086C_misfolding; YML110C_misfolding; YML120C_misfolding; YMR056C_misfolding; YMR062C_misfolding; YMR083W_misfolding; YMR108W_misfolding; YMR110C_misfolding; YMR145C_misfolding; YMR189W_misfolding; YMR207C_misfolding; YMR241W_misfolding; YMR243C_misfolding; YMR256C_misfolding; YMR267W_misfolding; YMR293C_misfolding; YMR301C_misfolding; YNL003C_misfolding; YNL037C_misfolding; YNL052W_misfolding; YNL071W_misfolding; YNL073W_misfolding; YNL130C_misfolding; YNL169C_misfolding; YNL256W_misfolding; YNL315C_misfolding; YNR001C_misfolding; YNR041C_misfolding; YOL033W_misfolding; YOL077W_A_misfolding; YOL096C_misfolding; YOL140W_misfolding; YOR040W_misfolding; YOR065W_misfolding; YOR100C_misfolding; YOR108W_misfolding; YOR125C_misfolding; YOR130C_misfolding; YOR136W_misfolding; YOR142W_misfolding; YOR176W_misfolding; YOR196C_misfolding; YOR221C_misfolding; YOR222W_misfolding; YOR226C_misfolding; YOR241W_misfolding; YOR285W_misfolding; YOR286W_misfolding; YOR316C_misfolding; YOR334W_misfolding; YOR374W_misfolding; YPL040C_misfolding; YPL059W_misfolding; YPL078C_misfolding; YPL097W_misfolding; YPL104W_misfolding; YPL132W_misfolding; YPL134C_misfolding; YPL135W_misfolding; YPL148C_misfolding; YPL172C_misfolding; YPL188W_misfolding; YPL206C_misfolding; YPL252C_misfolding; YPL271W_misfolding; YPR001W_misfolding; YPR006C_misfolding; YPR011C_misfolding; YPR020W_misfolding; YPR021C_misfolding; YPR047W_misfolding; YPR058W_misfolding; YPR113W_misfolding; YPR140W_misfolding; YPR191W_misfolding; YLR059C_misfolding; YOR004W_misfolding.
Boundary reactions, endoplasmic reticulum, leaves the system: YAL022C_misfolding_acc; YAL023C_M9_misfolding_acc; YAL026C_misfolding_acc; YAL053W_M9_misfolding_acc; YAR071W_M9_misfolding_acc; YBL011W_misfolding_acc; YBL020W_misfolding_acc; YBL042C_misfolding_acc; YBL082C_misfolding_acc; YBL091C_misfolding_acc; YBR002C_misfolding_acc; YBR004C_GPI_G6_M9_misfolding_acc; YBR021W_misfolding_acc; YBR023C_misfolding_acc; YBR029C_misfolding_acc; YBR036C_M9_misfolding_acc; YBR038W_M9_misfolding_acc; YBR041W_M9_misfolding_acc; YBR058C_A_misfolding_acc; YBR068C_misfolding_acc; YBR069C_misfolding_acc; YBR070C_misfolding_acc; YBR092C_M9_misfolding_acc; YBR093C_M9_misfolding_acc; YBR097W_misfolding_acc; YBR110W_M9_misfolding_acc; YBR127C_misfolding_acc; YBR132C_misfolding_acc; YBR159W_misfolding_acc; YBR161W_misfolding_acc; YBR183W_misfolding_acc; YBR199W_misfolding_acc; YBR229C_M9_misfolding_acc; YBR235W_misfolding_acc; YBR241C_M9_misfolding_acc; YBR243C_misfolding_acc; YBR265W_misfolding_acc; YBR293W_M9_misfolding_acc; YBR294W_M9_misfolding_acc; YBR295W_misfolding_acc; YBR296C_misfolding_acc; YBR298C_misfolding_acc; YBR299W_misfolding_acc; YCL005W_A_misfolding_acc; YCL025C_misfolding_acc; YCL035C_DSB_misfolding_acc; YCL038C_misfolding_acc; YCL043C_DSB_M9_misfolding_acc; YCL052C_M9_misfolding_acc; YCL069W_M9_misfolding_acc; YCR010C_misfolding_acc; YCR011C_M9_misfolding_acc; YCR024C_A_misfolding_acc; YCR028C_misfolding_acc; YCR034W_misfolding_acc; YCR037C_M9_misfolding_acc; YCR048W_misfolding_acc; YCR068W_M9_misfolding_acc; YCR075C_M9_misfolding_acc; YCR083W_DSB_misfolding_acc; YCR098C_M9_misfolding_acc; YDL015C_misfolding_acc; YDL024C_M9_misfolding_acc; YDL052C_misfolding_acc; YDL093W_M9_misfolding_acc; YDL095W_M9_misfolding_acc; YDL210W_misfolding_acc; YDL245C_misfolding_acc; YDL247W_misfolding_acc; YDR038C_misfolding_acc; YDR039C_misfolding_acc; YDR040C_misfolding_acc; YDR044W_DSB_misfolding_acc; YDR046C_misfolding_acc; YDR062W_misfolding_acc; YDR093W_misfolding_acc; YDR105C_misfolding_acc; YDR135C_misfolding_acc; YDR196C_misfolding_acc; YDR261C_M9_misfolding_acc; YDR270W_misfolding_acc; YDR284C_misfolding_acc; YDR294C_misfolding_acc; YDR297W_misfolding_acc; YDR302W_misfolding_acc; YDR342C_M9_misfolding_acc; YDR343C_M9_misfolding_acc; YDR345C_M9_misfolding_acc; YDR352W_misfolding_acc; YDR353W_DSB_misfolding_acc; YDR367W_misfolding_acc; YDR371W_M9_misfolding_acc; YDR373W_misfolding_acc; YDR384C_misfolding_acc; YDR387C_misfolding_acc; YDR437W_GPI_G6_misfolding_acc; YDR452W_M9_misfolding_acc; YDR453C_DSB_misfolding_acc; YDR456W_M9_misfolding_acc; YDR481C_M9_misfolding_acc; YDR483W_M9_misfolding_acc; YDR497C_M9_misfolding_acc; YDR503C_misfolding_acc; YDR513W_DSB_misfolding_acc; YDR536W_M9_misfolding_acc; YEL004W_misfolding_acc; YEL017C_A_misfolding_acc; YEL024W_DSB_misfolding_acc; YEL027W_misfolding_acc; YEL031W_misfolding_acc; YEL042W_M9_misfolding_acc; YEL051W_misfolding_acc; YEL063C_misfolding_acc; YEL069C_misfolding_acc; YER005W_misfolding_acc; YER019W_misfolding_acc; YER026C_misfolding_acc; YER056C_misfolding_acc; YER060W_misfolding_acc; YER060W_A_misfolding_acc; YER070W_DSB_misfolding_acc; YER091C_misfolding_acc; YER119C_misfolding_acc; YFL011W_M9_misfolding_acc; YFL018C_DSB_misfolding_acc; YFL054C_misfolding_acc; YFL055W_misfolding_acc; YFR019W_misfolding_acc; YGL001C_misfolding_acc; YGL006W_misfolding_acc; YGL008C_misfolding_acc; YGL012W_misfolding_acc; YGL022W_M9_misfolding_acc; YGL027C_M9_misfolding_acc; YGL038C_M9_misfolding_acc; YGL047W_misfolding_acc; YGL055W_misfolding_acc; YGL065C_M9_misfolding_acc; YGL077C_M9_misfolding_acc; YGL084C_misfolding_acc; YGL142C_GPI_G6_misfolding_acc; YGL156W_misfolding_acc; YGL167C_misfolding_acc; YGL186C_misfolding_acc; YGL225W_M9_misfolding_acc; YGL255W_misfolding_acc; YGR020C_misfolding_acc; YGR032W_misfolding_acc; YGR036C_misfolding_acc; YGR055W_misfolding_acc.
Boundary reactions, endoplasmic reticulum, leaves the system: YGR060W_misfolding_acc; YGR065C_misfolding_acc; YGR121C_misfolding_acc; YGR138C_misfolding_acc; YGR143W_M9_misfolding_acc; YGR157W_misfolding_acc; YGR170W_misfolding_acc; YGR175C_misfolding_acc; YGR191W_misfolding_acc; YGR209C_DSB_misfolding_acc; YGR216C_GPI_G6_misfolding_acc; YGR227W_M9_misfolding_acc; YGR247W_misfolding_acc; YGR260W_misfolding_acc; YGR282C_M9_misfolding_acc; YGR289C_M9_misfolding_acc; YGR292W_misfolding_acc; YHL003C_M9_misfolding_acc; YHL016C_misfolding_acc; YHL036W_misfolding_acc; YHR007C_misfolding_acc; YHR039C_A_misfolding_acc; YHR042W_misfolding_acc; YHR072W_misfolding_acc; YHR079C_M9_misfolding_acc; YHR092C_M9_misfolding_acc; YHR094C_M9_misfolding_acc; YHR096C_M9_misfolding_acc; YHR106W_DSB_misfolding_acc; YHR123W_misfolding_acc; YHR190W_misfolding_acc; YHR215W_M9_misfolding_acc; YIL009W_misfolding_acc; YIL010W_DSB_misfolding_acc; YIL013C_M9_misfolding_acc; YIL023C_M9_misfolding_acc; YIL043C_misfolding_acc; YIL048W_misfolding_acc; YIL066C_DSB_misfolding_acc; YIL099W_misfolding_acc; YIL124W_misfolding_acc; YIL162W_M9_misfolding_acc; YIR028W_misfolding_acc; YIR037W_DSB_misfolding_acc; YIR038C_misfolding_acc; YJL062W_GPI_G6_M9_misfolding_acc; YJL091C_GPI_G6_misfolding_acc; YJL097W_misfolding_acc; YJL100W_misfolding_acc; YJL129C_M9_misfolding_acc; YJL134W_misfolding_acc; YJL137C_OG_M1_misfolding_acc; YJL139C_M9_misfolding_acc; YJL196C_misfolding_acc; YJL198W_misfolding_acc; YJL212C_M9_misfolding_acc; YJL214W_M9_misfolding_acc; YJL219W_M9_misfolding_acc; YJR001W_misfolding_acc; YJR013W_GPI_G6_misfolding_acc; YJR040W_misfolding_acc; YJR073C_misfolding_acc; YJR104C_DSB_misfolding_acc; YJR131W_DSB_M9_misfolding_acc; YJR143C_M9_misfolding_acc; YJR152W_misfolding_acc; YJR153W_M9_misfolding_acc; YJR158W_misfolding_acc; YJR160C_misfolding_acc; YKL004W_M9_misfolding_acc; YKL008C_M9_misfolding_acc; YKL080W_misfolding_acc; YKL094W_misfolding_acc; YKL103C_M9_misfolding_acc; YKL146W_misfolding_acc; YKL165C_GPI_G6_M9_misfolding_acc; YKL174C_misfolding_acc; YKL188C_M9_misfolding_acc; YKL212W_misfolding_acc; YKL217W_misfolding_acc; YKL220C_M9_misfolding_acc; YKR031C_misfolding_acc; YKR039W_misfolding_acc; YKR053C_M9_misfolding_acc; YKR058W_OG_M1_misfolding_acc; YKR061W_M9_misfolding_acc; YKR093W_misfolding_acc; YLL015W_M9_misfolding_acc; YLL028W_misfolding_acc; YLL031C_GPI_G6_M9_misfolding_acc; YLL043W_misfolding_acc; YLL048C_M9_misfolding_acc; YLL051C_M9_misfolding_acc; YLL052C_misfolding_acc; YLL053C_misfolding_acc; YLL061W_misfolding_acc; YLR020C_misfolding_acc; YLR038C_DSB_misfolding_acc; YLR043C_DSB_misfolding_acc; YLR047C_M9_misfolding_acc; YLR056W_misfolding_acc; YLR057W_DSB_M9_misfolding_acc; YLR081W_misfolding_acc; YLR092W_misfolding_acc; YLR100W_misfolding_acc; YLR109W_DSB_misfolding_acc; YLR130C_misfolding_acc; YLR138W_misfolding_acc; YLR155C_M9_misfolding_acc; YLR157C_M9_misfolding_acc; YLR158C_M9_misfolding_acc; YLR160C_M9_misfolding_acc; YLR214W_M9_misfolding_acc; YLR237W_misfolding_acc; YLR240W_misfolding_acc; YLR242C_M9_misfolding_acc; YLR244C_misfolding_acc; YLR260W_misfolding_acc; YLR286C_M9_misfolding_acc; YLR299W_M9_misfolding_acc; YLR300W_M9_misfolding_acc; YLR305C_misfolding_acc; YLR307W_M9_misfolding_acc; YLR308W_M9_misfolding_acc; YLR372W_misfolding_acc; YLR386W_misfolding_acc; YLR447C_misfolding_acc; YLR450W_M9_misfolding_acc; YML059C_misfolding_acc; YML075C_M9_misfolding_acc; YML123C_misfolding_acc; YML125C_misfolding_acc; YML130C_DSB_M9_misfolding_acc; YMR006C_GPI_G6_M9_misfolding_acc; YMR008C_GPI_G6_M9_misfolding_acc; YMR011W_M9_misfolding_acc; YMR013C_misfolding_acc; YMR015C_misfolding_acc; YMR054W_misfolding_acc; YMR058W_M9_misfolding_acc; YMR087W_DSB_misfolding_acc; YMR088C_M9_misfolding_acc; YMR162C_misfolding_acc; YMR202W_misfolding_acc; YMR272C_misfolding_acc; YMR281W_misfolding_acc; YMR296C_misfolding_acc; YMR298W_misfolding_acc; YMR306W_M9_misfolding_acc; YMR319C_misfolding_acc.
Boundary reactions, endoplasmic reticulum, leaves the system: YNL029C_M9_misfolding_acc; YNL038W_GPI_G6_misfolding_acc; YNL048W_M9_misfolding_acc; YNL065W_misfolding_acc; YNL101W_misfolding_acc; YNL142W_M9_misfolding_acc; YNL192W_misfolding_acc; YNL219C_misfolding_acc; YNL268W_misfolding_acc; YNL270C_misfolding_acc; YNL275W_misfolding_acc; YNL280C_misfolding_acc; YNL318C_misfolding_acc; YNL325C_misfolding_acc; YNR008W_misfolding_acc; YNR013C_misfolding_acc; YNR016C_misfolding_acc; YNR019W_misfolding_acc; YNR030W_misfolding_acc; YNR056C_misfolding_acc; YNR060W_M9_misfolding_acc; YNR067C_M9_misfolding_acc; YNR072W_misfolding_acc; YOL011W_GPI_G6_M9_misfolding_acc; YOL020W_misfolding_acc; YOL065C_misfolding_acc; YOL075C_M9_misfolding_acc; YOL092W_M9_misfolding_acc; YOL103W_M9_misfolding_acc; YOL122C_misfolding_acc; YOL130W_misfolding_acc; YOL152W_misfolding_acc; YOL156W_M9_misfolding_acc; YOR002W_misfolding_acc; YOR011W_misfolding_acc; YOR067C_misfolding_acc; YOR071C_misfolding_acc; YOR081C_M9_misfolding_acc; YOR099W_M9_misfolding_acc; YOR149C_GPI_G6_M9_misfolding_acc; YOR161C_M9_misfolding_acc; YOR171C_misfolding_acc; YOR175C_misfolding_acc; YOR190W_M9_misfolding_acc; YOR192C_misfolding_acc; YOR245C_misfolding_acc; YOR270C_misfolding_acc; YOR273C_misfolding_acc; YOR306C_M9_misfolding_acc; YOR311C_M9_misfolding_acc; YOR321W_M9_misfolding_acc; YOR332W_misfolding_acc; YOR348C_M9_misfolding_acc; YOR377W_misfolding_acc; YOR381W_M9_misfolding_acc; YOR384W_M9_misfolding_acc; YPL036W_misfolding_acc; YPL053C_M9_misfolding_acc; YPL057C_misfolding_acc; YPL060W_M9_misfolding_acc; YPL076W_GPI_G6_misfolding_acc; YPL087W_misfolding_acc; YPL091W_DSB_misfolding_acc; YPL092W_misfolding_acc; YPL096C_A_misfolding_acc; YPL147W_M9_misfolding_acc; YPL175W_GPI_G6_misfolding_acc; YPL189W_misfolding_acc; YPL221W_M9_misfolding_acc; YPL227C_M9_misfolding_acc; YPL234C_misfolding_acc; YPL244C_M9_misfolding_acc; YPL265W_misfolding_acc; YPL274W_M9_misfolding_acc; YPR003C_misfolding_acc; YPR026W_M9_misfolding_acc; YPR036W_misfolding_acc; YPR121W_misfolding_acc; YPR138C_misfolding_acc; YPR139C_M9_misfolding_acc; YPR156C_misfolding_acc; YPR159W_M9_misfolding_acc; YPR183W_misfolding_acc; YPR192W_misfolding_acc; sec_BIP_NEFS_complex; sec_PDI1_ERV2_Ero1p_complex; sec_Rot2p_complex; sec_Kar2p_complex; sec_Pdi1p_complex; sec_Mnl1p_Pdi1p_complex; sec_pdi1p_ero1p_complex; sec_acc_Kar2p_complex; YAL007C_misfolding_acc; YAR002C_A_misfolding_acc; YBL040C_misfolding_acc; YBL050W_misfolding_acc; YBR015C_M9_misfolding_acc; YBR170C_misfolding_acc; YBR171W_M9_misfolding_acc; YBR201W_misfolding_acc; YBR254C_misfolding_acc; YBR283C_misfolding_acc; YCL001W_misfolding_acc; YCR017C_GPI_G6_M9_misfolding_acc; YCR044C_misfolding_acc; YCR067C_M9_misfolding_acc; YDL126C_misfolding_acc; YDL145C_misfolding_acc; YDL192W_misfolding_acc; YDL232W_misfolding_acc; YDR057W_DSB_M9_misfolding_acc; YDR086C_misfolding_acc; YDR238C_misfolding_acc; YDR245W_misfolding_acc; YDR246W_misfolding_acc; YDR292C_misfolding_acc; YDR331W_DSB_GPI_G6_M9_misfolding_acc; YDR358W_misfolding_acc; YDR434W_GPI_G6_M9_misfolding_acc; YDR472W_misfolding_acc; YEL002C_M9_misfolding_acc; YEL036C_misfolding_acc; YER001W_M9_misfolding_acc; YER019C_A_misfolding_acc; YER083C_M9_misfolding_acc; YER087C_B_misfolding_acc; YER100W_misfolding_acc; YFL025C_GPI_G6_M9_misfolding_acc; YFL038C_misfolding_acc; YFR051C_misfolding_acc; YGL020C_misfolding_acc; YGL137W_misfolding_acc; YGL200C_misfolding_acc; YGL226C_A_misfolding_acc; YGR048W_misfolding_acc; YGR199W_M9_misfolding_acc; YGR284C_misfolding_acc; YHR108W_misfolding_acc; YHR188C_DSB_GPI_G6_M9_misfolding_acc; YHR204W_M9_misfolding_acc; YIL004C_misfolding_acc; YIL016W_misfolding_acc; YIL030C_misfolding_acc; YIL039W_M9_misfolding_acc; YIL076W_misfolding_acc; YIR022W_M9_misfolding_acc; YJL002C_M9_misfolding_acc; YJL034W_misfolding_acc; YJL183W_misfolding_acc; YJL186W_M9_misfolding_acc.
Boundary reactions, endoplasmic reticulum, leaves the system: YJR010C_A_misfolding_acc; YJR075W_M9_misfolding_acc; YKL073W_M9_misfolding_acc; YKL135C_misfolding_acc; YKL154W_misfolding_acc; YKR068C_misfolding_acc; YLR066W_M9_misfolding_acc; YLR078C_misfolding_acc; YLR088W_GPI_G6_M9_misfolding_acc; YLR207W_M9_misfolding_acc; YLR378C_misfolding_acc; YLR459W_GPI_G6_misfolding_acc; YML012W_misfolding_acc; YML013W_misfolding_acc; YML019W_DSB_misfolding_acc; YML029W_misfolding_acc; YML055W_misfolding_acc; YML077W_misfolding_acc; YML115C_M9_misfolding_acc; YMR022W_misfolding_acc; YMR149W_misfolding_acc; YMR264W_misfolding_acc; YNL287W_misfolding_acc; YNR006W_misfolding_acc; YNR026C_M9_misfolding_acc; YOL013C_misfolding_acc; YOL031C_M9_misfolding_acc; YOR036W_misfolding_acc; YOR069W_misfolding_acc; YOR085W_misfolding_acc; YOR103C_misfolding_acc; YOR106W_misfolding_acc; YOR115C_misfolding_acc; YOR254C_misfolding_acc; YPL010W_misfolding_acc; YPL050C_misfolding_acc; YPL085W_misfolding_acc; YPL094C_misfolding_acc; YPL210C_misfolding_acc; YPL218W_misfolding_acc; YPR029C_misfolding_acc; YPR037C_DSB_misfolding_acc; YPR173C_misfolding_acc; YLL024C_misfolding_acc; dummyER_DSB_GPI_G6_OG_M1_M9_misfolding_acc; EST_M9_misfolding_acc.
Boundary reactions, nucleus, leaves the system: YAL062W_misfolding; YAR015W_misfolding; YBL033C_misfolding; YBR034C_misfolding; YBR046C_misfolding; YBR111C_misfolding; YBR117C_misfolding; YBR145W_misfolding; YBR244W_misfolding; YBR249C_misfolding; YBR252W_misfolding; YCL047C_misfolding; YCL050C_misfolding; YCR053W_misfolding; YDL042C_misfolding; YDL080C_misfolding; YDL205C_misfolding; YDL236W_misfolding; YDR009W_misfolding; YDR035W_misfolding; YDR098C_misfolding; YDR173C_misfolding; YDR191W_misfolding; YDR208W_misfolding; YDR315C_misfolding; YDR354W_misfolding; YDR408C_misfolding; YDR440W_misfolding; YDR454C_misfolding; YDR530C_misfolding; YEL058W_misfolding; YER037W_misfolding; YER042W_misfolding; YER152C_misfolding; YER163C_misfolding; YER174C_misfolding; YFL001W_misfolding; YFL017C_misfolding; YGL026C_misfolding; YGL040C_misfolding; YGL253W_misfolding; YGR010W_misfolding; YGR043C_misfolding; YGR144W_misfolding; YGR180C_misfolding; YGR208W_misfolding; YGR267C_misfolding; YHR043C_misfolding; YHR074W_misfolding; YHR119W_misfolding; YJL026W_misfolding; YJL168C_misfolding; YJR057W_misfolding; YJR105W_misfolding; YJR139C_misfolding; YKR043C_misfolding; YKR072C_misfolding; YLR245C_misfolding; YLR258W_misfolding; YLR328W_misfolding; YLR354C_misfolding; YLR420W_misfolding; YML004C_misfolding; YML082W_misfolding; YML106W_misfolding; YML126C_misfolding; YMR099C_misfolding; YMR226C_misfolding; YNL267W_misfolding; YNL292W_misfolding; YOL052C_misfolding; YOL068C_misfolding; YOL143C_misfolding; YOR074C_misfolding; YOR095C_misfolding; YOR323C_misfolding; YOR375C_misfolding; YPL015C_misfolding; YPL111W_misfolding; YPL212C_misfolding; YPL268W_misfolding; YPR060C_misfolding; YPR062W_misfolding; YPR069C_misfolding; YDL092W_misfolding; YKL122C_misfolding; YMR276W_misfolding; YPL243W_misfolding; YAL025C_misfolding; YBR142W_misfolding; YBR247C_misfolding; YCL031C_misfolding; YCL054W_misfolding; YCL059C_misfolding; YCR057C_misfolding; YCR072C_misfolding; YDL014W_misfolding; YDL031W_misfolding; YDL148C_misfolding; YDL153C_misfolding; YDL213C_misfolding; YDR021W_misfolding; YDR060W_misfolding; YDR087C_misfolding; YDR312W_misfolding; YDR324C_misfolding; YDR339C_misfolding; YDR365C_misfolding; YDR412W_misfolding; YDR449C_misfolding; YDR496C_misfolding; YEL026W_misfolding; YEL055C_misfolding; YER002W_misfolding; YER006W_misfolding; YER082C_misfolding; YER126C_misfolding; YER127W_misfolding; YFL002C_misfolding; YFR001W_misfolding; YGL029W_misfolding; YGL078C_misfolding; YGL111W_misfolding; YGL120C_misfolding; YGL171W_misfolding; YGL246C_misfolding; YGR081C_misfolding; YGR090W_misfolding; YGR103W_misfolding; YGR128C_misfolding; YGR159C_misfolding; YGR245C_misfolding; YGR251W_misfolding; YGR276C_misfolding; YGR280C_misfolding; YHR052W_misfolding; YHR065C_misfolding; YHR066W_misfolding; YHR085W_misfolding; YHR088W_misfolding; YHR148W_misfolding; YHR169W_misfolding; YHR196W_misfolding; YHR197W_misfolding; YIL091C_misfolding; YIL148W_misfolding; YIR026C_misfolding; YJL010C_misfolding; YJL033W_misfolding; YJL050W_misfolding.
Boundary reactions, nucleus, leaves the system: YJL069C_misfolding; YJL109C_misfolding; YJR002W_misfolding; YJR041C_misfolding; YKL009W_misfolding; YKL010C_misfolding; YKL014C_misfolding; YKL021C_misfolding; YKL078W_misfolding; YKL082C_misfolding; YKL099C_misfolding; YKL172W_misfolding; YKL186C_misfolding; YKR024C_misfolding; YKR060W_misfolding; YKR081C_misfolding; YKR094C_misfolding; YLL008W_misfolding; YLL011W_misfolding; YLL034C_misfolding; YLR002C_misfolding; YLR068W_misfolding; YLR106C_misfolding; YLR129W_misfolding; YLR167W_misfolding; YLR175W_misfolding; YLR186W_misfolding; YLR197W_misfolding; YLR221C_misfolding; YLR222C_misfolding; YLR276C_misfolding; YLR336C_misfolding; YLR409C_misfolding; YLR430W_misfolding; YLR449W_misfolding; YML074C_misfolding; YML093W_misfolding; YMR049C_misfolding; YMR093W_misfolding; YMR128W_misfolding; YMR229C_misfolding; YMR290C_misfolding; YNL002C_misfolding; YNL061W_misfolding; YNL075W_misfolding; YNL182C_misfolding; YNL227C_misfolding; YNR038W_misfolding; YNR053C_misfolding; YNR054C_misfolding; YOL010W_misfolding; YOL041C_misfolding; YOL077C_misfolding; YOL144W_misfolding; YOR048C_misfolding; YOR078W_misfolding; YOR206W_misfolding; YOR272W_misfolding; YOR287C_misfolding; YOR294W_misfolding; YOR310C_misfolding; YPL043W_misfolding; YPL093W_misfolding; YPL126W_misfolding; YPL146C_misfolding; YPR112C_misfolding; YPR137W_misfolding; YPR143W_misfolding; YPR144C_misfolding.
Boundary reactions, vacuole, leaves the system: YBL039C_misfolding; YNL129W_misfolding.
Boundary reactions, lipid particle, leaves the system: YBR042C_misfolding; YBR204C_misfolding; YLL012W_misfolding; YMR101C_misfolding; YMR313C_misfolding.
Boundary reactions, peroxisome, leaves the system: YBR180W_misfolding; YDL078C_misfolding; YGL205W_misfolding; YGR154C_misfolding; YKR009C_misfolding; YLR151C_misfolding; YLR284C_misfolding; YNL202W_misfolding.
Boundary reactions, endoplasmic reticulum membrane, leaves the system: sec_SRPC_complex; sec_SRC_complex; sec_SEC61C_complex; sec_SSH1C_complex; sec_SPC_complex; sec_Ssa1_Ydj1_Snl1_complex; sec_SEC61SEC63C_complex; sec_Get1_Get2_complex; sec_GPIR_complex; sec_Bst1p_complex; sec_Per1p_complex; sec_Gup1p_complex; sec_Cwh43p_Gpi7p_Mcd4p_complex; sec_Ted1p_complex; sec_Pmt2p_Pmt5p_Pmt1p_Pmt6p_Pmt4p_Pmt3p_complex; sec_OSTC_complex; sec_Cwh41p_complex; sec_Mns1p_complex; sec_Cue1p_Ubc6p_Ubc7p_Yos9p_Hrd1p_Hrd3p_Der1p_Usa1p_complex; sec_Cue1p_Ubc6p_Ubc7p_Doa10p_complex; sec_Sbh1p_Sss1p_Ssh1p_Cdc48p_Ubx2p_Ufd1p_Npl4p_complex; sec_Cue1p_Ubc6p_Ubc7p_Hrd1p_Hrd3p_Der1p_complex; sec_Sec12p_Sar1p_Sec23p_Sec24p_Emp24p_Erp1p_Erp2p_Erv25p_Bos1p_Bet1p_complex; sec_Sec13p_Sec31p_Sec16p_Sed4p_Sec5p_Sec17p_complex; sec_Sec12p_Sar1p_Sec23p_Sec24p_Bet1p_Bos1p_complex; sec_Sec12p_Sar1p_Sec23p_Sec24p_Erv29p_Bet1p_Bos1p_complex.
Boundary reactions, Golgi membrane, leaves the system: sec_Ypt1p_Uso1p_bug1p_Bet3p_Bet5p_Trs20p_Trs23p_Trs31p_Trs33p_complex; sec_MPOLI_complex; sec_MPoLII_complex; sec_Kre2p_ktr1p_ktr3p_complex; sec_Mnn1p_Mnn2p_Mnn5p_complex; sec_Mnn1p_complex; sec_Arf1p_Gea1p_Gea2p_Rer1p_Erd2p_Cop1p_Sec26p_Sec27p_Sec21p_Ret2p_Sec28p_Ret3p_complex; sec_Rer1p_Ret2p_Cop1p_Sec27p_Sec21p_Bet1p_complex.
Boundary reactions, Golgi, leaves the system: sec_Och1p_complex.